Glycine, serine and threonine metabolism in an organism or community that the file does not name
Subsystem of NL_bin_10_pep (JianfengLiu1/Biohydrogen_GEMs_iMeta), a genome-scale metabolic model of an organism or community that the file does not name. It holds 4 reactions and 4 genes.
The model file names no subsystems; reactions are grouped by the subsystem or pathway that their identifiers have in BiGG, VMH, KEGG or MetaCyc, so a group may be only a fragment of its pathway.

1. Glycine-cleavage complex (GCCa), EC 1.4.4.2
   Glycine + H+ + Lipoylprotein S2X => S Aminomethyldihydrolipoylprotein CH6NS2X + CO2  (cytosol)
   Genes: NL_bin_10_GM000376 or NL_bin_10_GM000833
   KEGG R03425; MetaNetX MNXR100067

2. SERDA
   L-Serine => 2-aminoprop-2-enoate + H2O + H+  (cytosol)
   Genes: NL_bin_10_GM000053

3. APDH
   2-aminoprop-2-enoate + H2O + H+ => Ammonium + Pyruvate  (cytosol)

4. Serine racemase (SERR), EC 5.1.1.10, 5.1.1.18
   L-Serine <=> D-Serine  (cytosol)
   Genes: NL_bin_10_GM001048
   Rhea 10980, 10981; KEGG R00589; MetaNetX MNXR104348